AAA027M14 (celawson87/reverseEcology): genome-scale metabolic model of an organism or community that the file does not name
File AAA027M14.xml in the GitHub repository celawson87/reverseEcology.

The model has 376 reactions, 515 metabolites and 248 genes. Metabolites by compartment: cytosol 497, extracellular 18.
The model file names no subsystems; reactions are grouped by the subsystem or pathway that their identifiers have in BiGG, VMH, KEGG or MetaCyc, so a group may be only a fragment of its pathway.

Subsystems (reactions, genes):
- Reactions with no subsystem: 99, 34
- Purine metabolism: 31, 25
- Transport: 19, 34
- Pyrimidine metabolism: 18, 18
- Glycine, serine and threonine metabolism: 12, 15
- Arginine and proline metabolism: 12, 9
- Phenylalanine, tyrosine and tryptophan biosynthesis: 11, 11
- Histidine metabolism: 10, 9
- Cysteine and methionine metabolism: 9, 7
- Folate biosynthesis: 9, 5
- Terpenoid backbone biosynthesis: 7, 4
- Glycolysis / Gluconeogenesis: 7, 9
- Fatty acid biosynthesis: 7, 4
- Pantothenate and CoA biosynthesis: 7, 5
- Citrate cycle (TCA cycle): 6, 6
- Ubiquinone and other terpenoid-quinone biosynthesis: 6, 6
- Fatty acid elongation: 6, 2
- Lysine biosynthesis: 5, 5
- Valine, leucine and isoleucine degradation: 5, 3
- Pentose phosphate pathway: 5, 6
- One carbon pool by folate: 5, 3
- Pyruvate metabolism: 5, 6
- Valine, leucine and isoleucine biosynthesis: 5, 4
- Peptidoglycan biosynthesis: 5, 3
- Vitamin B6 metabolism: 5, 5
- Nicotinate and nicotinamide metabolism: 5, 6
- Amino sugar and nucleotide sugar metabolism: 4, 3
- Fructose and mannose metabolism: 4, 5
- Galactose metabolism: 3, 3
- Alanine, aspartate and glutamate metabolism: 3, 3
- Carotenoid biosynthesis: 3, 1
- D-Glutamine and D-glutamate metabolism: 3, 3
- Propanoate metabolism: 3, 1
- Glycerophospholipid metabolism: 2, 1
- Methane metabolism: 2, 2
- Glycerolipid metabolism: 2, 2
- Carbon fixation in photosynthetic organisms: 2, 3
- Glyoxylate and dicarboxylate metabolism: 2, 2
- Starch and sucrose metabolism: 2, 2
- Tryptophan metabolism: 2, 2
- Lysine degradation: 1, 1
- Streptomycin biosynthesis: 1, 5
- superpathway of chorismate metabolism: 1, 1
- D-Alanine metabolism: 1, 1
- beta-Alanine metabolism: 1, 1
- Glutathione metabolism: 1, 1
- Porphyrin and chlorophyll metabolism: 1, 1
- ATP biosynthesis: 1, 5
- sedoheptulose bisphosphate bypass: 1, 1
- Fatty Acid Degradation: 1, 2
- aerobic respiration I (cytochrome c): 1, 1
- Pentose and glucuronate interconversions: 1, 3
- Nitrogen metabolism: 1, 1
- superpathway of histidine, purine, and pyrimidine biosynthesis: 1, 2
- Phenylalanine metabolism: 1, 1
- enterobacterial common antigen biosynthesis: 1, 2
- (aminomethyl)phosphonate degradation: 1, 1
- acetoin degradation: 1, 2